One subsystem of ecModel (SysBioChalmers/EnzymeConstrained_humanModels), a genome-scale metabolic model of Homo sapiens: 24 reactions and 3 genes.

1. (arm)
   CoA + GTP + itaconate => pmet_HMR_8662  (mitochondria)
   Genes: (SUCLG1 and SUCLG2) or (SUCLA2 and SUCLG1)

2. (No1)
   pmet_HMR_8662 [mitochondria] + 1.6947e-05 prot_P53597 [extracellular] + 1.6947e-05 prot_Q96I99 [extracellular] => GDP [mitochondria] + itaconyl-CoA [mitochondria] + Pi [mitochondria]
   Genes: SUCLG1 and SUCLG2

3. (arm)
   ADP + itaconyl-CoA + Pi => pmet_HMR_8663  (mitochondria)
   Genes: (SUCLG1 and SUCLG2) or (SUCLA2 and SUCLG1)

4. (No1)
   1.6947e-05 prot_P53597 [extracellular] + 1.6947e-05 prot_Q96I99 [extracellular] + pmet_HMR_8663 [mitochondria] => ATP [mitochondria] + CoA [mitochondria] + itaconate [mitochondria]
   Genes: SUCLG1 and SUCLG2

5. (reversible) (arm)
   ATP + CoA + itaconate => pmet_HMR_8663_REV  (mitochondria)
   Genes: (SUCLG1 and SUCLG2) or (SUCLA2 and SUCLG1)

6. (reversible) (No1)
   1.6947e-05 prot_P53597 [extracellular] + 1.6947e-05 prot_Q96I99 [extracellular] + pmet_HMR_8663_REV [mitochondria] => ADP [mitochondria] + itaconyl-CoA [mitochondria] + Pi [mitochondria]
   Genes: SUCLG1 and SUCLG2

7. (reversible) (arm)
   GDP + itaconyl-CoA + Pi => pmet_HMR_8662_REV  (mitochondria)
   Genes: (SUCLG1 and SUCLG2) or (SUCLA2 and SUCLG1)

8. (reversible) (No1)
   1.6947e-05 prot_P53597 [extracellular] + 1.6947e-05 prot_Q96I99 [extracellular] + pmet_HMR_8662_REV [mitochondria] => CoA [mitochondria] + GTP [mitochondria] + itaconate [mitochondria]
   Genes: SUCLG1 and SUCLG2

9. (reversible) (No2)
   9.9206e-07 prot_P53597 [extracellular] + 9.9206e-07 prot_Q9P2R7 [extracellular] + pmet_HMR_8662_REV [mitochondria] => CoA [mitochondria] + GTP [mitochondria] + itaconate [mitochondria]
   Genes: SUCLA2 and SUCLG1

10. (reversible) (No2)
   4.7241e-06 prot_P53597 [extracellular] + 4.7241e-06 prot_Q9P2R7 [extracellular] + pmet_HMR_8663_REV [mitochondria] => ADP [mitochondria] + itaconyl-CoA [mitochondria] + Pi [mitochondria]
   Genes: SUCLA2 and SUCLG1

11. (No2)
   1.2626e-05 prot_P53597 [extracellular] + 1.2626e-05 prot_Q9P2R7 [extracellular] + pmet_HMR_8663 [mitochondria] => ATP [mitochondria] + CoA [mitochondria] + itaconate [mitochondria]
   Genes: SUCLA2 and SUCLG1

12. (No2)
   pmet_HMR_8662 [mitochondria] + 6.8927e-06 prot_P53597 [extracellular] + 6.8927e-06 prot_Q9P2R7 [extracellular] => GDP [mitochondria] + itaconyl-CoA [mitochondria] + Pi [mitochondria]
   Genes: SUCLA2 and SUCLG1

13. (arm)
   ADP + mesaconyl-CoA + Pi => pmet_HMR_8667  (mitochondria)
   Genes: (SUCLG1 and SUCLG2) or (SUCLA2 and SUCLG1)

14. (No1)
   1.6947e-05 prot_P53597 [extracellular] + 1.6947e-05 prot_Q96I99 [extracellular] + pmet_HMR_8667 [mitochondria] => ATP [mitochondria] + CoA [mitochondria] + mesaconate [mitochondria]
   Genes: SUCLG1 and SUCLG2

15. (arm)
   CoA + GTP + mesaconate => pmet_HMR_8668  (mitochondria)
   Genes: (SUCLG1 and SUCLG2) or (SUCLA2 and SUCLG1)

16. (No1)
   1.6947e-05 prot_P53597 [extracellular] + 1.6947e-05 prot_Q96I99 [extracellular] + pmet_HMR_8668 [mitochondria] => GDP [mitochondria] + mesaconyl-CoA [mitochondria] + Pi [mitochondria]
   Genes: SUCLG1 and SUCLG2

17. (reversible) (arm)
   GDP + mesaconyl-CoA + Pi => pmet_HMR_8668_REV  (mitochondria)
   Genes: (SUCLG1 and SUCLG2) or (SUCLA2 and SUCLG1)

18. (reversible) (No1)
   1.6947e-05 prot_P53597 [extracellular] + 1.6947e-05 prot_Q96I99 [extracellular] + pmet_HMR_8668_REV [mitochondria] => CoA [mitochondria] + GTP [mitochondria] + mesaconate [mitochondria]
   Genes: SUCLG1 and SUCLG2

19. (reversible) (arm)
   ATP + CoA + mesaconate => pmet_HMR_8667_REV  (mitochondria)
   Genes: (SUCLG1 and SUCLG2) or (SUCLA2 and SUCLG1)

20. (reversible) (No1)
   1.6947e-05 prot_P53597 [extracellular] + 1.6947e-05 prot_Q96I99 [extracellular] + pmet_HMR_8667_REV [mitochondria] => ADP [mitochondria] + mesaconyl-CoA [mitochondria] + Pi [mitochondria]
   Genes: SUCLG1 and SUCLG2

21. (reversible) (No2)
   4.7241e-06 prot_P53597 [extracellular] + 4.7241e-06 prot_Q9P2R7 [extracellular] + pmet_HMR_8667_REV [mitochondria] => ADP [mitochondria] + mesaconyl-CoA [mitochondria] + Pi [mitochondria]
   Genes: SUCLA2 and SUCLG1

22. (reversible) (No2)
   9.9206e-07 prot_P53597 [extracellular] + 9.9206e-07 prot_Q9P2R7 [extracellular] + pmet_HMR_8668_REV [mitochondria] => CoA [mitochondria] + GTP [mitochondria] + mesaconate [mitochondria]
   Genes: SUCLA2 and SUCLG1

23. (No2)
   6.8927e-06 prot_P53597 [extracellular] + 6.8927e-06 prot_Q9P2R7 [extracellular] + pmet_HMR_8668 [mitochondria] => GDP [mitochondria] + mesaconyl-CoA [mitochondria] + Pi [mitochondria]
   Genes: SUCLA2 and SUCLG1

24. (No2)
   1.2626e-05 prot_P53597 [extracellular] + 1.2626e-05 prot_Q9P2R7 [extracellular] + pmet_HMR_8667 [mitochondria] => ATP [mitochondria] + CoA [mitochondria] + mesaconate [mitochondria]
   Genes: SUCLA2 and SUCLG1

Subsystem: C5-branched dibasic acid metabolism